Path2Models BMID000000141550: Lipoic acid metabolism
Organism: Carboxydothermus hydrogenoformans (strain Z-2901 / DSM 6008)
2 reactions and 1 gene.
The model assigns no subsystems; reactions are grouped by the KEGG pathway of their KEGG reaction, so a group may be only a fragment of its pathway. Arrows are two-way because the pipeline did not curate directions.

- AMP + a [lipoyl-carrier protein] N6-lipoyl-L-lysine <=> lipoyl-AMP(1-) + apoprotein in the intracellular. R07771 (EC 2.7.7.63), encoded by CHY_0495. KEGG R07771.
- H(+) + lipoate + ATP <=> diphosphate(3-) + lipoyl-AMP(1-) in the intracellular. ATP:lipoate adenylyltransferase (EC 2.7.7.63), encoded by CHY_0495. KEGG R07770.